1765219.0 (lanl/friendlyNets): superpathway of branched chain amino acid biosynthesis
Organism: Bifidobacterium eulemuris
3 reactions.
The model file names no subsystems; reactions are grouped by the subsystem or pathway that their identifiers have in BiGG, VMH, KEGG or MetaCyc, so a group may be only a fragment of its pathway.

- L-Threonine -> 2-Aminobut-2-enoate + H2O in the cytosol. rxn45899_c0, no gene assigned.
- 2-Aminobut-2-enoate -> 2-iminiobutanoate in the cytosol. rxn47659_c0, no gene assigned.
- H2O + 2-iminiobutanoate -> NH3 + 2-Oxobutyrate in the cytosol. rxn43798_c0 (EC 3.5.99.10), no gene assigned.